SRR9206203.asm1 (Gibbons-Lab/2021_microbiome_course_data): Purine and Pyrimidine Biosynthesis
Organism: an organism or community that the file does not name
28 reactions and 30 genes.
The model file names no subsystems; reactions are grouped by the subsystem or pathway that their identifiers have in BiGG, VMH, KEGG or MetaCyc, so a group may be only a fragment of its pathway.

- L-Aspartate + GTP + IMP -> N6-(1,2-Dicarboxyethyl)-AMP + GDP + 2 H+ + Phosphate in the cytosol. Adenylosuccinate synthase (EC 6.3.4.4), encoded by k141_151_19.
- N6-(1,2-Dicarboxyethyl)-AMP <-> AMP + Fumarate in the cytosol. Adenylsuccinate lyase (EC 4.3.2.2), encoded by k141_248_39.
- (S)-2-[5-Amino-1-(5-phospho-D-ribosyl)imidazole-4-carboxamido]succinate <-> 5-Amino-1-(5-Phospho-D-ribosyl)imidazole-4-carboxamide + Fumarate in the cytosol. Adenylosuccinate lyase (EC 4.3.2.2), encoded by k141_248_39.
- 10-Formyltetrahydrofolate + 5-Amino-1-(5-Phospho-D-ribosyl)imidazole-4-carboxamide <-> 5-Formamido-1-(5-phospho-D-ribosyl)imidazole-4-carboxamide + 5,6,7,8-Tetrahydrofolate in the cytosol. Phosphoribosylaminoimidazolecarboxamide formyltransferase (EC 2.1.2.3), encoded by k141_406_13 or k141_85_32.
- H2O + IMP <-> 5-Formamido-1-(5-phospho-D-ribosyl)imidazole-4-carboxamide in the cytosol. IMP cyclohydrolase (EC 2.1.2.3, 3.5.4.10), encoded by k141_406_13 or k141_85_32.
- 10-Formyltetrahydrofolate + N1-(5-Phospho-D-ribosyl)glycinamide <-> N2-Formyl-N1-(5-phospho-D-ribosyl)glycinamide + H+ + 5,6,7,8-Tetrahydrofolate in the cytosol. Phosphoribosylglycinamide formyltransferase (EC 2.1.2.2), encoded by k141_170_103 or k141_201_130 or k141_502_59 or k141_508_15.
- ATP + N2-Formyl-N1-(5-phospho-D-ribosyl)glycinamide + L-Glutamine + H2O -> ADP + 2-(Formamido)-N1-(5-phospho-D-ribosyl)acetamidine + L-Glutamate + 2 H+ + Phosphate in the cytosol. Phosphoribosylformylglycinamidine synthase (EC 6.3.5.3), encoded by k141_447_13.
- ATP + 2-(Formamido)-N1-(5-phospho-D-ribosyl)acetamidine -> ADP + 5-amino-1-(5-phospho-D-ribosyl)imidazole + H+ + Phosphate in the cytosol. Phosphoribosylaminoimidazole synthase (EC 6.3.3.1), encoded by k141_508_15.
- 5-amino-1-(5-phospho-D-ribosyl)imidazole + ATP + Bicarbonate -> 5-phosphoribosyl-5-carboxyaminoimidazole + ADP + H+ + Phosphate in the cytosol. Phosphoribosylaminoimidazole carboxylase (EC 6.3.4.18), encoded by k141_148_3 or k141_170_103.
- 5-amino-1-(5-phospho-D-ribosyl)imidazole-4-carboxylate <-> 5-phosphoribosyl-5-carboxyaminoimidazole in the cytosol. Phosphoribosylaminoimidazole carboxylase (mutase rxn) (EC 5.4.99.18), encoded by k141_148_3.
- (S)-Dihydroorotate + Fumarate -> Orotate + Succinate in the cytosol. Fumarate dependent DHORD (EC 1.3.98.1), encoded by k141_157_124 or k141_157_28 or k141_304_26.
- Orotidine 5'-phosphate + Diphosphate <-> Orotate + 5-Phospho-alpha-D-ribose 1-diphosphate in the cytosol. Orotate phosphoribosyltransferase (EC 2.4.2.10), encoded by k141_516_21.
- L-Glutamine + H2O + 5-Phospho-alpha-D-ribose 1-diphosphate -> L-Glutamate + Diphosphate + 5-Phospho-beta-D-ribosylamine in the cytosol. Glutamine phosphoribosyldiphosphate amidotransferase (EC 2.4.2.14), encoded by k141_275_20 or k141_513_4.
- ATP + Glycine + 5-Phospho-beta-D-ribosylamine <-> ADP + N1-(5-Phospho-D-ribosyl)glycinamide + H+ + Phosphate in the cytosol. Phosphoribosylglycinamide synthase (EC 6.3.4.13), encoded by k141_508_15.
- ATP + Formate + N1-(5-Phospho-D-ribosyl)glycinamide -> ADP + N2-Formyl-N1-(5-phospho-D-ribosyl)glycinamide + H+ + Phosphate in the cytosol. GAR transformylase-T (EC 2.1.2.-), encoded by k141_170_103 or k141_502_59.
- L-Aspartate + Carbamoyl phosphate -> N-Carbamoyl-L-aspartate + H+ + Phosphate in the cytosol. Aspartate carbamoyltransferase (EC 2.1.3.2), encoded by k141_170_66 or k141_275_22.
- (S)-Dihydroorotate + H2O <-> N-Carbamoyl-L-aspartate + H+ in the cytosol. Dihydroorotase (EC 3.5.2.3), encoded by k141_170_132 or k141_275_22 or k141_462_27.
- ATP + L-Glutamine + H2O + UTP -> ADP + CTP + L-Glutamate + 2 H+ + Phosphate in the cytosol. CTP synthase (glutamine) (EC 6.3.4.2), encoded by k141_275_66.
- (S)-Dihydroorotate + Ubiquinone-8 -> Orotate + Ubiquinol-8 in the cytosol. Dihydoorotic acid dehydrogenase (quinone8), encoded by k141_157_28 or (k141_157_124 and k141_157_125) or (k141_157_125 and k141_304_26).
- (S)-Dihydroorotate + Menaquinone 8 -> Menaquinol 8 + Orotate in the cytosol. Dihydroorotic acid (menaquinone-8), encoded by k141_157_28 or (k141_157_124 and k141_157_125).
- (S)-Dihydroorotate + O2 -> Hydrogen peroxide + Orotate in the cytosol. Dihydoorotic acid dehydrogenase  irreversible (EC 1.3.99.11), encoded by k141_157_124 or k141_157_28 or k141_304_26 or (k141_157_124 and k141_157_125).
- H2O + IMP + NAD+ -> H+ + NADH + Xanthosine 5'-phosphate in the cytosol. IMP dehydrogenase (EC 1.1.1.205), encoded by k141_248_14.
- ATP + Ammonium + Xanthosine 5'-phosphate -> AMP + GMP + 2 H+ + Diphosphate in the cytosol. GMP synthase (EC 6.3.5.2), encoded by k141_281_7 or k141_576_72.
- DATP + GMP <-> DADP + GDP in the cytosol. Guanylate kinase  GMPdATP (EC 2.7.4.8), encoded by k141_413_126.
- ATP + L-Glutamine + H2O + Xanthosine 5'-phosphate -> AMP + L-Glutamate + GMP + 2 H+ + Diphosphate in the cytosol. GMP synthase (EC 6.3.5.2), encoded by k141_281_7 or k141_576_72.
- H+ + Orotidine 5'-phosphate -> CO2 + UMP in the cytosol. Orotidine-5'-phosphate decarboxylase (EC 4.1.1.23), no gene assigned.
- 5-amino-1-(5-phospho-D-ribosyl)imidazole-4-carboxylate + L-Aspartate + ATP -> (S)-2-[5-Amino-1-(5-phospho-D-ribosyl)imidazole-4-carboxamido]succinate + ADP + H+ + Phosphate in the cytosol. Phosphoribosylaminoimidazolesuccinocarboxamide synthase (EC 6.3.2.6), encoded by k141_576_121.
- Alpha-D-Ribose 5-phosphate + Uracil <-> H2O + Pseudouridine 5 phosphate in the cytosol. YUMP synthetase, encoded by k141_508_56 or (k141_248_40 and k141_516_40).

Genes: k141_248_39, k141_151_19, k141_406_13, k141_85_32, k141_148_3, k141_170_103, k141_170_66, k141_275_22, k141_275_66, k141_157_28, k141_157_124, k141_157_125, k141_304_26, k141_170_132, k141_462_27, k141_201_130, k141_502_59, k141_508_15, k141_413_126, k141_275_20, k141_513_4, k141_281_7, k141_576_72, k141_248_14, k141_516_21, k141_576_121, k141_447_13, k141_508_56, k141_248_40, k141_516_40